Nitrogen metabolism in Gordonia polyisoprenivorans (strain DSM 44266 / VH2)
Subsystem of Path2Models BMID000000140683, a genome-scale metabolic model of Gordonia polyisoprenivorans (strain DSM 44266 / VH2). It holds 16 reactions and 42 genes.
The model assigns no subsystems; reactions are grouped by the KEGG pathway of their KEGG reaction, so a group may be only a fragment of its pathway. Arrows are two-way because the pipeline did not curate directions.

1. L-Glutamate:ammonia ligase (ADP-forming) (MNXR32767_i), EC 6.3.1.2
   H(+) + L-glutamine zwitterion + ADP + phosphate <=> NH4(+) + ATP + L-glutamate  (intracellular)
   Genes: glnT [GPOL_c00460] or glnA [GPOL_c28410] or glnA [GPOL_c28480] or GPOL_RS19405 [GPOL_c38720] or glsA [GPOL_c18370] or MetaCyc_GJWY_46_MONOMER or MetaCyc_GJWY_2834_MONOMER or MetaCyc_GJWY_2841_MONOMER or MetaCyc_GJWY_3864_MONOMER
   KEGG R00253

2. L-Glutamate:NADP+ oxidoreductase (transaminating) (MNXR31609_i), EC 1.4.1.13
   H(+) + 2-oxoglutarate + L-glutamine zwitterion + NADPH <=> NADP(+) + 2 L-glutamate  (intracellular)
   Genes: gltB [GPOL_c03080] or GPOL_RS01530 [GPOL_c03090] or GPOL_RS08970 [GPOL_c17960] or GPOL_RS13560 [GPOL_c27010] or gltB [GPOL_c27020] or gdhA [GPOL_174p01370] or GPOL_RS09605 [GPOL_c19220] or asnB [GPOL_c13700] or asnB [GPOL_c28220] or GPOL_RS18150 [GPOL_c36200] or MetaCyc_GJWY_30_MONOMER or MetaCyc_GJWY_308_MONOMER or MetaCyc_GJWY_309_MONOMER or MetaCyc_GJWY_2695_MONOMER
   KEGG R00114

3. L-glutamate:NAD+ oxidoreductase (transaminating) (MNXR31608_i), EC 1.4.1.14
   H(+) + NADH(2-) + 2-oxoglutarate + L-glutamine zwitterion <=> NAD(+) + 2 L-glutamate  (intracellular)
   Genes: gltB [GPOL_c03080] or GPOL_RS01530 [GPOL_c03090] or GPOL_RS08970 [GPOL_c17960] or GPOL_RS13560 [GPOL_c27010] or gltB [GPOL_c27020] or gdhA [GPOL_174p01370] or GPOL_RS09605 [GPOL_c19220] or asnB [GPOL_c13700] or asnB [GPOL_c28220] or GPOL_RS18150 [GPOL_c36200] or MetaCyc_GJWY_30_MONOMER
   KEGG R00093

4. L-glutamate:NAD+ oxidoreductase (deaminating) (MNXR32818_i), EC 1.4.1.2, 1.4.1.3, 1.4.1.4
   H2O + NAD(+) + L-glutamate <=> H(+) + NADH(2-) + NH4(+) + 2-oxoglutarate  (intracellular)
   Genes: GPOL_RS09605 [GPOL_c19220] or gdhA [GPOL_174p01370] or gltB [GPOL_c03080] or GPOL_RS01530 [GPOL_c03090] or GPOL_RS08970 [GPOL_c17960] or GPOL_RS13560 [GPOL_c27010] or gltB [GPOL_c27020] or MetaCyc_GJWY_1919_MONOMER
   KEGG R00243

5. L-Glutamate:NADP+ oxidoreductase (deaminating) (MNXR33333_i), EC 1.4.1.13, 1.4.1.2, 1.4.1.3, 1.4.1.4
   H2O + NADP(+) + L-glutamate <=> H(+) + NH4(+) + 2-oxoglutarate + NADPH  (intracellular)
   Genes: gdhA [GPOL_174p01370] or gltB [GPOL_c03080] or GPOL_RS01530 [GPOL_c03090] or GPOL_RS08970 [GPOL_c17960] or GPOL_RS09605 [GPOL_c19220] or GPOL_RS13560 [GPOL_c27010] or gltB [GPOL_c27020] or MetaCyc_GJWY_30_MONOMER or MetaCyc_GJWY_5155_MONOMER or MetaCyc_GJWY_308_MONOMER or MetaCyc_GJWY_309_MONOMER or MetaCyc_GJWY_2695_MONOMER or MetaCyc_GJWY_4510_MONOMER
   KEGG R00248

6. L-glutamate:ferredoxin oxidoreductase (transaminating) (MNXR35431_i), EC 1.4.7.1
   2 H(+) + 2 reduced ferredoxin + 2-oxoglutarate + L-glutamine zwitterion <=> 2 oxidized ferredoxin + 2 L-glutamate  (intracellular)
   Genes: MetaCyc_GJWY_30_MONOMER or MetaCyc_GJWY_49_MONOMER or MetaCyc_GJWY_1793_MONOMER or MetaCyc_GJWY_2696_MONOMER
   KEGG R00021

7. Ammonia:ferredoxin oxidoreductase (MNXR56716_i), EC 1.7.7.1
   7 H(+) + nitrite + 6 reduced ferredoxin <=> NH4(+) + 6 oxidized ferredoxin + 2 H2O  (intracellular)
   Genes: nirB [GPOL_c12340] or GPOL_RS06145 [GPOL_c12350] or nirD [GPOL_c33660] or nirB [GPOL_c33670]
   KEGG R00790

8. Formamide amidohydrolase (MNXR2273_i), EC 3.5.1.49
   formamide + H2O <=> NH4(+) + formate  (intracellular)
   Genes: fmdA [GPOL_c17640] or MetaCyc_GJWY_1761_MONOMER
   KEGG R00524

9. NIRBD-RXN.c (MNXR55793_i), EC 1.6.6.-, 1.7.1.4
   5 H(+) + 3 NADH(2-) + nitrite <=> NH4(+) + 2 H2O + 3 NAD(+)  (intracellular)
   Genes: nirB [GPOL_c12340] or GPOL_RS06145 [GPOL_c12350] or nirD [GPOL_c33660] or nirB [GPOL_c33670]
   KEGG R00787

10. Nitrite reductase (NAD(P)H) (MNXR55794_i), EC 1.7.1.4
   5 H(+) + nitrite + 3 NADPH <=> NH4(+) + 2 H2O + 3 NADP(+)  (intracellular)
   Genes: nirB [GPOL_c12340] or GPOL_RS06145 [GPOL_c12350] or nirD [GPOL_c33660] or nirB [GPOL_c33670] or MetaCyc_GJWY_3358_MONOMER or MetaCyc_GJWY_1233_MONOMER or MetaCyc_GJWY_1234_MONOMER or MetaCyc_GJWY_3359_MONOMER
   KEGG R00789

11. ammonia:ferricytochrome-c oxidoreductase (MNXR16264_i), EC 1.7.2.2
   6 H(+) + nitrite + 6 ferrocytochrome c <=> NH4(+) + 2 H2O + 6 ferricytochrome c  (intracellular)
   Genes: nirB [GPOL_c12340] or GPOL_RS06145 [GPOL_c12350] or nirD [GPOL_c33660] or nirB [GPOL_c33670]
   KEGG R05712

12. carbamate hydro-lyase (MNXR8788_i), EC 3.5.1.110, 4.2.1.104
   2 H(+) + carbamate <=> CO(2) + NH4(+)  (intracellular)
   KEGG R07316

13. carbonate hydro-lyase (carbon-dioxide-forming) (MNXR2856_i), EC 1.6.5.4, 4.2.1.1
   H(+) + bicarbonate <=> CO(2) + H2O  (intracellular)
   Genes: GPOL_RS02550 [GPOL_c05130] or GPOL_RS15445 [GPOL_c30780] or GPOL_RS21315 [GPOL_c42470] or MetaCyc_GJWY_4238_MONOMER
   KEGG R00132, R10092

14. Cyanate C-N-lyase (MNXR8787_i), EC 4.2.1.104
   H(+) + CO(2) + carbamate <=> H(+) + isocyanic acid + bicarbonate  (intracellular)
   Genes: cynS [GPOL_c14880]
   KEGG R03546

15. Carbon-dioxide:ammonia ligase (ADP-forming,carbamate-phosphorylating) (MNXR6370_i), EC 6.3.4.16
   3 H(+) + carbamoyl phosphate(2-) + 2 ADP + phosphate <=> CO(2) + NH4(+) + H2O + 2 ATP  (intracellular)
   Genes: MetaCyc_GJWY_5151_MONOMER
   KEGG R00149

16. ethylnitronate:oxygen 2-oxidoreductase (nitrite-forming) (MNXR59104_i), EC 1.13.12.16
   H(+) + nitrite + H2O + flavin mononucleotide + acetaldehyde <=> FMNH2 + nitroethane + dioxygen  (intracellular)
   Genes: GPOL_RS24260 [GPOL_c48340]
   KEGG R00025

Genes: gltB, GPOL_RS01530, GPOL_RS08970, GPOL_RS13560, gdhA, GPOL_RS09605, asnB, GPOL_RS18150, MetaCyc_GJWY_30_MONOMER, MetaCyc_GJWY_308_MONOMER, MetaCyc_GJWY_309_MONOMER, MetaCyc_GJWY_2695_MONOMER, MetaCyc_GJWY_1919_MONOMER, MetaCyc_GJWY_5155_MONOMER, MetaCyc_GJWY_4510_MONOMER, glnT, glnA, GPOL_RS19405, glsA, MetaCyc_GJWY_46_MONOMER, MetaCyc_GJWY_2834_MONOMER, MetaCyc_GJWY_2841_MONOMER, MetaCyc_GJWY_3864_MONOMER, fmdA, MetaCyc_GJWY_1761_MONOMER, GPOL_RS24260, nirB, GPOL_RS06145, nirD, MetaCyc_GJWY_3358_MONOMER, MetaCyc_GJWY_1233_MONOMER, MetaCyc_GJWY_1234_MONOMER, MetaCyc_GJWY_3359_MONOMER, GPOL_RS02550, GPOL_RS15445, GPOL_RS21315, MetaCyc_GJWY_4238_MONOMER, cynS, MetaCyc_GJWY_49_MONOMER, MetaCyc_GJWY_1793_MONOMER, MetaCyc_GJWY_2696_MONOMER, MetaCyc_GJWY_5151_MONOMER